# Rho-guanine nucleotide exchange factor (gene RGNEF, UniProt Q8N1W1, HMDBP10956, locus 5q13.2); also called 190 kDa guanine nucleotide exchange factor, p190-RhoGEF, p190RhoGEF (part 1 of 2)

Organism: Homo sapiens
Location: Cell membrane; Cytoplasm
General function: Involved in Rho guanyl-nucleotide exchange factor activity
Specific function: Functions as a RHOA-specific guanine nucleotide exchange factor regulating signaling pathways downstream of integrins and growth factor receptors. Functions in axonal branching, synapse formation and dendritic morphogenesis. Functions also in focal adhesion formation, cell motility and B-lymphocytes activation. May regulate NEFL expression and aggregation and play a role in apoptosis
Domains: C1_1 (PF00130), RhoGEF (PF00621)

## Associated metabolites
DG(14:0/14:0/0:0); DG(14:0/14:1(9Z)/0:0); DG(14:0/15:0/0:0); DG(14:0/16:0/0:0); DG(14:0/16:1(9Z)/0:0); DG(14:0/18:0/0:0); DG(14:0/18:1(11Z)/0:0); DG(14:0/18:1(9Z)/0:0); DG(14:0/18:2(9Z,12Z)/0:0); DG(14:0/18:3(6Z,9Z,12Z)/0:0); DG(14:0/18:3(9Z,12Z,15Z)/0:0); DG(14:0/18:4(6Z,9Z,12Z,15Z)/0:0); DG(14:0/20:0/0:0); DG(14:0/20:1(11Z)/0:0); DG(14:0/20:2(11Z,14Z)/0:0); DG(14:0/20:3(5Z,8Z,11Z)/0:0); DG(14:0/20:3(8Z,11Z,14Z)/0:0); DG(14:0/20:4(5Z,8Z,11Z,14Z)/0:0); DG(14:0/20:4(8Z,11Z,14Z,17Z)/0:0); DG(14:0/20:5(5Z,8Z,11Z,14Z,17Z)/0:0); DG(14:0/22:0/0:0); DG(14:0/22:1(13Z)/0:0); DG(14:0/22:2(13Z,16Z)/0:0); DG(14:0/22:4(7Z,10Z,13Z,16Z)/0:0); DG(14:0/22:5(4Z,7Z,10Z,13Z,16Z)/0:0); DG(14:0/22:5(7Z,10Z,13Z,16Z,19Z)/0:0); DG(14:0/22:6(4Z,7Z,10Z,13Z,16Z,19Z)/0:0); DG(14:0/24:0/0:0); DG(14:0/24:1(15Z)/0:0); DG(14:1(9Z)/14:0/0:0); DG(14:1(9Z)/14:1(9Z)/0:0); DG(14:1(9Z)/15:0/0:0); DG(14:1(9Z)/16:0/0:0); DG(14:1(9Z)/16:1(9Z)/0:0); DG(14:1(9Z)/18:0/0:0); DG(14:1(9Z)/18:1(11Z)/0:0); DG(14:1(9Z)/18:1(9Z)/0:0); DG(14:1(9Z)/18:2(9Z,12Z)/0:0); DG(14:1(9Z)/18:3(6Z,9Z,12Z)/0:0); DG(14:1(9Z)/18:3(9Z,12Z,15Z)/0:0); DG(14:1(9Z)/18:4(6Z,9Z,12Z,15Z)/0:0); DG(14:1(9Z)/20:0/0:0); DG(14:1(9Z)/20:1(11Z)/0:0); DG(14:1(9Z)/20:2(11Z,14Z)/0:0); DG(14:1(9Z)/20:3(5Z,8Z,11Z)/0:0); DG(14:1(9Z)/20:3(8Z,11Z,14Z)/0:0); DG(14:1(9Z)/20:4(5Z,8Z,11Z,14Z)/0:0); DG(14:1(9Z)/20:4(8Z,11Z,14Z,17Z)/0:0); DG(14:1(9Z)/20:5(5Z,8Z,11Z,14Z,17Z)/0:0); DG(14:1(9Z)/22:0/0:0); DG(14:1(9Z)/22:1(13Z)/0:0); DG(14:1(9Z)/22:2(13Z,16Z)/0:0); DG(14:1(9Z)/22:4(7Z,10Z,13Z,16Z)/0:0); DG(14:1(9Z)/22:5(4Z,7Z,10Z,13Z,16Z)/0:0); DG(14:1(9Z)/22:5(7Z,10Z,13Z,16Z,19Z)/0:0); DG(14:1(9Z)/22:6(4Z,7Z,10Z,13Z,16Z,19Z)/0:0); DG(14:1(9Z)/24:0/0:0); DG(14:1(9Z)/24:1(15Z)/0:0); DG(15:0/14:0/0:0); DG(15:0/14:1(9Z)/0:0); DG(15:0/15:0/0:0); DG(15:0/16:0/0:0); DG(15:0/16:1(9Z)/0:0); DG(15:0/18:0/0:0); DG(15:0/18:1(11Z)/0:0); DG(15:0/18:1(9Z)/0:0); DG(15:0/18:2(9Z,12Z)/0:0); DG(15:0/18:3(6Z,9Z,12Z)/0:0); DG(15:0/18:3(9Z,12Z,15Z)/0:0); DG(15:0/18:4(6Z,9Z,12Z,15Z)/0:0); DG(15:0/20:0/0:0); DG(15:0/20:1(11Z)/0:0); DG(15:0/20:2(11Z,14Z)/0:0); DG(15:0/20:3(5Z,8Z,11Z)/0:0); DG(15:0/20:3(8Z,11Z,14Z)/0:0); DG(15:0/20:4(5Z,8Z,11Z,14Z)/0:0); DG(15:0/20:4(8Z,11Z,14Z,17Z)/0:0); DG(15:0/20:5(5Z,8Z,11Z,14Z,17Z)/0:0); DG(15:0/22:0/0:0); DG(15:0/22:1(13Z)/0:0); DG(15:0/22:2(13Z,16Z)/0:0); DG(15:0/22:4(7Z,10Z,13Z,16Z)/0:0); DG(15:0/22:5(4Z,7Z,10Z,13Z,16Z)/0:0); DG(15:0/22:5(7Z,10Z,13Z,16Z,19Z)/0:0); DG(15:0/22:6(4Z,7Z,10Z,13Z,16Z,19Z)/0:0); DG(15:0/24:0/0:0); DG(15:0/24:1(15Z)/0:0); DG(16:0/14:0/0:0); DG(16:0/14:1(9Z)/0:0); DG(16:0/15:0/0:0); DG(16:0/16:0/0:0); DG(16:0/16:1(9Z)/0:0); DG(16:0/18:0/0:0); DG(16:0/18:1(11Z)/0:0); DG(16:0/18:1(9Z)/0:0); DG(16:0/18:2(9Z,12Z)/0:0); DG(16:0/18:3(6Z,9Z,12Z)/0:0); DG(16:0/18:3(9Z,12Z,15Z)/0:0); DG(16:0/18:4(6Z,9Z,12Z,15Z)/0:0); DG(16:0/20:0/0:0); DG(16:0/20:1(11Z)/0:0); DG(16:0/20:2(11Z,14Z)/0:0); DG(16:0/20:3(5Z,8Z,11Z)/0:0); DG(16:0/20:3(8Z,11Z,14Z)/0:0); DG(16:0/20:4(5Z,8Z,11Z,14Z)/0:0); DG(16:0/20:4(8Z,11Z,14Z,17Z)/0:0); DG(16:0/20:5(5Z,8Z,11Z,14Z,17Z)/0:0); DG(16:0/22:0/0:0); DG(16:0/22:1(13Z)/0:0); DG(16:0/22:2(13Z,16Z)/0:0); DG(16:0/22:4(7Z,10Z,13Z,16Z)/0:0); DG(16:0/22:5(4Z,7Z,10Z,13Z,16Z)/0:0); DG(16:0/22:5(7Z,10Z,13Z,16Z,19Z)/0:0); DG(16:0/22:6(4Z,7Z,10Z,13Z,16Z,19Z)/0:0); DG(16:0/24:0/0:0); DG(16:0/24:1(15Z)/0:0); DG(16:1(9Z)/14:0/0:0); DG(16:1(9Z)/14:1(9Z)/0:0); DG(16:1(9Z)/15:0/0:0); DG(16:1(9Z)/16:0/0:0); DG(16:1(9Z)/16:1(9Z)/0:0); DG(16:1(9Z)/18:0/0:0); DG(16:1(9Z)/18:1(11Z)/0:0); DG(16:1(9Z)/18:1(9Z)/0:0); DG(16:1(9Z)/18:2(9Z,12Z)/0:0); DG(16:1(9Z)/18:3(6Z,9Z,12Z)/0:0); DG(16:1(9Z)/18:3(9Z,12Z,15Z)/0:0); DG(16:1(9Z)/18:4(6Z,9Z,12Z,15Z)/0:0); DG(16:1(9Z)/20:0/0:0); DG(16:1(9Z)/20:1(11Z)/0:0); DG(16:1(9Z)/20:2(11Z,14Z)/0:0); DG(16:1(9Z)/20:3(5Z,8Z,11Z)/0:0); DG(16:1(9Z)/20:3(8Z,11Z,14Z)/0:0); DG(16:1(9Z)/20:4(5Z,8Z,11Z,14Z)/0:0); DG(16:1(9Z)/20:4(8Z,11Z,14Z,17Z)/0:0); DG(16:1(9Z)/20:5(5Z,8Z,11Z,14Z,17Z)/0:0); DG(16:1(9Z)/22:0/0:0); DG(16:1(9Z)/22:1(13Z)/0:0); DG(16:1(9Z)/22:2(13Z,16Z)/0:0); DG(16:1(9Z)/22:4(7Z,10Z,13Z,16Z)/0:0); DG(16:1(9Z)/22:5(4Z,7Z,10Z,13Z,16Z)/0:0); DG(16:1(9Z)/22:5(7Z,10Z,13Z,16Z,19Z)/0:0); DG(16:1(9Z)/22:6(4Z,7Z,10Z,13Z,16Z,19Z)/0:0); DG(16:1(9Z)/24:0/0:0); DG(16:1(9Z)/24:1(15Z)/0:0); DG(18:0/14:0/0:0); DG(18:0/14:1(9Z)/0:0); DG(18:0/15:0/0:0); DG(18:0/16:0/0:0); DG(18:0/16:1(9Z)/0:0); DG(18:0/18:0/0:0); DG(18:0/18:1(11Z)/0:0); DG(18:0/18:1(9Z)/0:0); DG(18:0/18:2(9Z,12Z)/0:0); DG(18:0/18:3(6Z,9Z,12Z)/0:0); DG(18:0/18:3(9Z,12Z,15Z)/0:0); DG(18:0/18:4(6Z,9Z,12Z,15Z)/0:0); DG(18:0/20:0/0:0); DG(18:0/20:1(11Z)/0:0); DG(18:0/20:2(11Z,14Z)/0:0); DG(18:0/20:3(5Z,8Z,11Z)/0:0); DG(18:0/20:3(8Z,11Z,14Z)/0:0); DG(18:0/20:4(5Z,8Z,11Z,14Z)/0:0); DG(18:0/20:4(8Z,11Z,14Z,17Z)/0:0); DG(18:0/20:5(5Z,8Z,11Z,14Z,17Z)/0:0); DG(18:0/22:0/0:0); DG(18:0/22:1(13Z)/0:0); DG(18:0/22:2(13Z,16Z)/0:0); DG(18:0/22:4(7Z,10Z,13Z,16Z)/0:0); DG(18:0/22:5(4Z,7Z,10Z,13Z,16Z)/0:0); DG(18:0/22:5(7Z,10Z,13Z,16Z,19Z)/0:0); DG(18:0/22:6(4Z,7Z,10Z,13Z,16Z,19Z)/0:0); DG(18:0/24:0/0:0); DG(18:0/24:1(15Z)/0:0); DG(18:1(11Z)/14:0/0:0); DG(18:1(11Z)/14:1(9Z)/0:0); DG(18:1(11Z)/15:0/0:0); DG(18:1(11Z)/16:0/0:0); DG(18:1(11Z)/16:1(9Z)/0:0); DG(18:1(11Z)/18:0/0:0); DG(18:1(11Z)/18:1(11Z)/0:0); DG(18:1(11Z)/18:1(9Z)/0:0); DG(18:1(11Z)/18:2(9Z,12Z)/0:0); DG(18:1(11Z)/18:3(6Z,9Z,12Z)/0:0); DG(18:1(11Z)/18:3(9Z,12Z,15Z)/0:0); DG(18:1(11Z)/18:4(6Z,9Z,12Z,15Z)/0:0); DG(18:1(11Z)/20:0/0:0); DG(18:1(11Z)/20:1(11Z)/0:0); DG(18:1(11Z)/20:2(11Z,14Z)/0:0); DG(18:1(11Z)/20:3(5Z,8Z,11Z)/0:0); DG(18:1(11Z)/20:3(8Z,11Z,14Z)/0:0); DG(18:1(11Z)/20:4(5Z,8Z,11Z,14Z)/0:0); DG(18:1(11Z)/20:4(8Z,11Z,14Z,17Z)/0:0); DG(18:1(11Z)/20:5(5Z,8Z,11Z,14Z,17Z)/0:0); DG(18:1(11Z)/22:0/0:0); DG(18:1(11Z)/22:1(13Z)/0:0); DG(18:1(11Z)/22:2(13Z,16Z)/0:0); DG(18:1(11Z)/22:4(7Z,10Z,13Z,16Z)/0:0); DG(18:1(11Z)/22:5(4Z,7Z,10Z,13Z,16Z)/0:0); DG(18:1(11Z)/22:5(7Z,10Z,13Z,16Z,19Z)/0:0); DG(18:1(11Z)/22:6(4Z,7Z,10Z,13Z,16Z,19Z)/0:0); DG(18:1(11Z)/24:0/0:0); DG(18:1(11Z)/24:1(15Z)/0:0); DG(18:1(9Z)/14:0/0:0); DG(18:1(9Z)/14:1(9Z)/0:0); DG(18:1(9Z)/15:0/0:0); DG(18:1(9Z)/16:0/0:0); DG(18:1(9Z)/16:1(9Z)/0:0); DG(18:1(9Z)/18:0/0:0); DG(18:1(9Z)/18:1(11Z)/0:0); DG(18:1(9Z)/18:1(9Z)/0:0); DG(18:1(9Z)/18:2(9Z,12Z)/0:0); DG(18:1(9Z)/18:3(6Z,9Z,12Z)/0:0); DG(18:1(9Z)/18:3(9Z,12Z,15Z)/0:0); DG(18:1(9Z)/18:4(6Z,9Z,12Z,15Z)/0:0); DG(18:1(9Z)/20:0/0:0); DG(18:1(9Z)/20:1(11Z)/0:0); DG(18:1(9Z)/20:2(11Z,14Z)/0:0); DG(18:1(9Z)/20:3(5Z,8Z,11Z)/0:0); DG(18:1(9Z)/20:3(8Z,11Z,14Z)/0:0); DG(18:1(9Z)/20:4(5Z,8Z,11Z,14Z)/0:0); DG(18:1(9Z)/20:4(8Z,11Z,14Z,17Z)/0:0); DG(18:1(9Z)/20:5(5Z,8Z,11Z,14Z,17Z)/0:0); DG(18:1(9Z)/22:0/0:0); DG(18:1(9Z)/22:1(13Z)/0:0); DG(18:1(9Z)/22:2(13Z,16Z)/0:0); DG(18:1(9Z)/22:4(7Z,10Z,13Z,16Z)/0:0); DG(18:1(9Z)/22:5(4Z,7Z,10Z,13Z,16Z)/0:0); DG(18:1(9Z)/22:5(7Z,10Z,13Z,16Z,19Z)/0:0); DG(18:1(9Z)/22:6(4Z,7Z,10Z,13Z,16Z,19Z)/0:0); DG(18:1(9Z)/24:0/0:0); DG(18:1(9Z)/24:1(15Z)/0:0); DG(18:2(9Z,12Z)/14:0/0:0); DG(18:2(9Z,12Z)/14:1(9Z)/0:0); DG(18:2(9Z,12Z)/15:0/0:0); DG(18:2(9Z,12Z)/16:0/0:0); DG(18:2(9Z,12Z)/16:1(9Z)/0:0); DG(18:2(9Z,12Z)/18:0/0:0); DG(18:2(9Z,12Z)/18:1(11Z)/0:0); DG(18:2(9Z,12Z)/18:1(9Z)/0:0); DG(18:2(9Z,12Z)/18:2(9Z,12Z)/0:0); DG(18:2(9Z,12Z)/18:3(6Z,9Z,12Z)/0:0); DG(18:2(9Z,12Z)/18:3(9Z,12Z,15Z)/0:0); DG(18:2(9Z,12Z)/18:4(6Z,9Z,12Z,15Z)/0:0); DG(18:2(9Z,12Z)/20:0/0:0); DG(18:2(9Z,12Z)/20:1(11Z)/0:0); DG(18:2(9Z,12Z)/20:2(11Z,14Z)/0:0); DG(18:2(9Z,12Z)/20:3(5Z,8Z,11Z)/0:0); DG(18:2(9Z,12Z)/20:3(8Z,11Z,14Z)/0:0); DG(18:2(9Z,12Z)/20:4(5Z,8Z,11Z,14Z)/0:0); DG(18:2(9Z,12Z)/20:4(8Z,11Z,14Z,17Z)/0:0); DG(18:2(9Z,12Z)/20:5(5Z,8Z,11Z,14Z,17Z)/0:0); DG(18:2(9Z,12Z)/22:0/0:0); DG(18:2(9Z,12Z)/22:1(13Z)/0:0); DG(18:2(9Z,12Z)/22:2(13Z,16Z)/0:0); DG(18:2(9Z,12Z)/22:4(7Z,10Z,13Z,16Z)/0:0); DG(18:2(9Z,12Z)/22:5(4Z,7Z,10Z,13Z,16Z)/0:0); DG(18:2(9Z,12Z)/22:5(7Z,10Z,13Z,16Z,19Z)/0:0); DG(18:2(9Z,12Z)/22:6(4Z,7Z,10Z,13Z,16Z,19Z)/0:0); DG(18:2(9Z,12Z)/24:0/0:0); DG(18:2(9Z,12Z)/24:1(15Z)/0:0); DG(18:3(6Z,9Z,12Z)/14:0/0:0); DG(18:3(6Z,9Z,12Z)/14:1(9Z)/0:0); DG(18:3(6Z,9Z,12Z)/15:0/0:0); DG(18:3(6Z,9Z,12Z)/16:0/0:0); DG(18:3(6Z,9Z,12Z)/16:1(9Z)/0:0); DG(18:3(6Z,9Z,12Z)/18:0/0:0); DG(18:3(6Z,9Z,12Z)/18:1(11Z)/0:0); DG(18:3(6Z,9Z,12Z)/18:1(9Z)/0:0); DG(18:3(6Z,9Z,12Z)/18:2(9Z,12Z)/0:0); DG(18:3(6Z,9Z,12Z)/18:3(6Z,9Z,12Z)/0:0); DG(18:3(6Z,9Z,12Z)/18:3(9Z,12Z,15Z)/0:0); DG(18:3(6Z,9Z,12Z)/18:4(6Z,9Z,12Z,15Z)/0:0); DG(18:3(6Z,9Z,12Z)/20:0/0:0); DG(18:3(6Z,9Z,12Z)/20:1(11Z)/0:0); DG(18:3(6Z,9Z,12Z)/20:2(11Z,14Z)/0:0); DG(18:3(6Z,9Z,12Z)/20:3(5Z,8Z,11Z)/0:0); DG(18:3(6Z,9Z,12Z)/20:3(8Z,11Z,14Z)/0:0); DG(18:3(6Z,9Z,12Z)/20:4(5Z,8Z,11Z,14Z)/0:0); DG(18:3(6Z,9Z,12Z)/20:4(8Z,11Z,14Z,17Z)/0:0); DG(18:3(6Z,9Z,12Z)/20:5(5Z,8Z,11Z,14Z,17Z)/0:0); DG(18:3(6Z,9Z,12Z)/22:0/0:0); DG(18:3(6Z,9Z,12Z)/22:1(13Z)/0:0); DG(18:3(6Z,9Z,12Z)/22:2(13Z,16Z)/0:0); DG(18:3(6Z,9Z,12Z)/22:4(7Z,10Z,13Z,16Z)/0:0); DG(18:3(6Z,9Z,12Z)/22:5(4Z,7Z,10Z,13Z,16Z)/0:0); DG(18:3(6Z,9Z,12Z)/22:5(7Z,10Z,13Z,16Z,19Z)/0:0); DG(18:3(6Z,9Z,12Z)/22:6(4Z,7Z,10Z,13Z,16Z,19Z)/0:0); DG(18:3(6Z,9Z,12Z)/24:0/0:0); DG(18:3(6Z,9Z,12Z)/24:1(15Z)/0:0); DG(18:3(9Z,12Z,15Z)/14:0/0:0); DG(18:3(9Z,12Z,15Z)/14:1(9Z)/0:0); DG(18:3(9Z,12Z,15Z)/15:0/0:0); DG(18:3(9Z,12Z,15Z)/16:0/0:0); DG(18:3(9Z,12Z,15Z)/16:1(9Z)/0:0); DG(18:3(9Z,12Z,15Z)/18:0/0:0); DG(18:3(9Z,12Z,15Z)/18:1(11Z)/0:0); DG(18:3(9Z,12Z,15Z)/18:1(9Z)/0:0); DG(18:3(9Z,12Z,15Z)/18:2(9Z,12Z)/0:0); DG(18:3(9Z,12Z,15Z)/18:3(6Z,9Z,12Z)/0:0); DG(18:3(9Z,12Z,15Z)/18:3(9Z,12Z,15Z)/0:0); DG(18:3(9Z,12Z,15Z)/18:4(6Z,9Z,12Z,15Z)/0:0); DG(18:3(9Z,12Z,15Z)/20:0/0:0); DG(18:3(9Z,12Z,15Z)/20:1(11Z)/0:0); DG(18:3(9Z,12Z,15Z)/20:2(11Z,14Z)/0:0); DG(18:3(9Z,12Z,15Z)/20:3(5Z,8Z,11Z)/0:0); DG(18:3(9Z,12Z,15Z)/20:3(8Z,11Z,14Z)/0:0); DG(18:3(9Z,12Z,15Z)/20:4(5Z,8Z,11Z,14Z)/0:0); DG(18:3(9Z,12Z,15Z)/20:4(8Z,11Z,14Z,17Z)/0:0); DG(18:3(9Z,12Z,15Z)/20:5(5Z,8Z,11Z,14Z,17Z)/0:0); DG(18:3(9Z,12Z,15Z)/22:0/0:0); DG(18:3(9Z,12Z,15Z)/22:1(13Z)/0:0); DG(18:3(9Z,12Z,15Z)/22:2(13Z,16Z)/0:0); DG(18:3(9Z,12Z,15Z)/22:4(7Z,10Z,13Z,16Z)/0:0); DG(18:3(9Z,12Z,15Z)/22:5(4Z,7Z,10Z,13Z,16Z)/0:0); DG(18:3(9Z,12Z,15Z)/22:5(7Z,10Z,13Z,16Z,19Z)/0:0); DG(18:3(9Z,12Z,15Z)/22:6(4Z,7Z,10Z,13Z,16Z,19Z)/0:0); DG(18:3(9Z,12Z,15Z)/24:0/0:0); DG(18:3(9Z,12Z,15Z)/24:1(15Z)/0:0); DG(18:4(6Z,9Z,12Z,15Z)/14:0/0:0); DG(18:4(6Z,9Z,12Z,15Z)/14:1(9Z)/0:0); DG(18:4(6Z,9Z,12Z,15Z)/15:0/0:0); DG(18:4(6Z,9Z,12Z,15Z)/16:0/0:0); DG(18:4(6Z,9Z,12Z,15Z)/16:1(9Z)/0:0); DG(18:4(6Z,9Z,12Z,15Z)/18:0/0:0); DG(18:4(6Z,9Z,12Z,15Z)/18:1(11Z)/0:0); DG(18:4(6Z,9Z,12Z,15Z)/18:1(9Z)/0:0); DG(18:4(6Z,9Z,12Z,15Z)/18:2(9Z,12Z)/0:0); DG(18:4(6Z,9Z,12Z,15Z)/18:3(6Z,9Z,12Z)/0:0); DG(18:4(6Z,9Z,12Z,15Z)/18:3(9Z,12Z,15Z)/0:0); DG(18:4(6Z,9Z,12Z,15Z)/18:4(6Z,9Z,12Z,15Z)/0:0); DG(18:4(6Z,9Z,12Z,15Z)/20:0/0:0); DG(18:4(6Z,9Z,12Z,15Z)/20:1(11Z)/0:0); DG(18:4(6Z,9Z,12Z,15Z)/20:2(11Z,14Z)/0:0); DG(18:4(6Z,9Z,12Z,15Z)/20:3(5Z,8Z,11Z)/0:0); DG(18:4(6Z,9Z,12Z,15Z)/20:3(8Z,11Z,14Z)/0:0); DG(18:4(6Z,9Z,12Z,15Z)/20:4(5Z,8Z,11Z,14Z)/0:0); DG(18:4(6Z,9Z,12Z,15Z)/20:4(8Z,11Z,14Z,17Z)/0:0); DG(18:4(6Z,9Z,12Z,15Z)/20:5(5Z,8Z,11Z,14Z,17Z)/0:0); DG(18:4(6Z,9Z,12Z,15Z)/22:0/0:0); DG(18:4(6Z,9Z,12Z,15Z)/22:1(13Z)/0:0); DG(18:4(6Z,9Z,12Z,15Z)/22:2(13Z,16Z)/0:0); DG(18:4(6Z,9Z,12Z,15Z)/22:4(7Z,10Z,13Z,16Z)/0:0); DG(18:4(6Z,9Z,12Z,15Z)/22:5(4Z,7Z,10Z,13Z,16Z)/0:0); DG(18:4(6Z,9Z,12Z,15Z)/22:5(7Z,10Z,13Z,16Z,19Z)/0:0); DG(18:4(6Z,9Z,12Z,15Z)/22:6(4Z,7Z,10Z,13Z,16Z,19Z)/0:0); DG(18:4(6Z,9Z,12Z,15Z)/24:0/0:0); DG(18:4(6Z,9Z,12Z,15Z)/24:1(15Z)/0:0); DG(20:0/14:0/0:0); DG(20:0/14:1(9Z)/0:0); DG(20:0/15:0/0:0); DG(20:0/16:0/0:0); DG(20:0/16:1(9Z)/0:0); DG(20:0/18:0/0:0); DG(20:0/18:1(11Z)/0:0); DG(20:0/18:1(9Z)/0:0); DG(20:0/18:2(9Z,12Z)/0:0); DG(20:0/18:3(6Z,9Z,12Z)/0:0); DG(20:0/18:3(9Z,12Z,15Z)/0:0); DG(20:0/18:4(6Z,9Z,12Z,15Z)/0:0); DG(20:0/20:0/0:0); DG(20:0/20:1(11Z)/0:0); DG(20:0/20:2(11Z,14Z)/0:0); DG(20:0/20:3(5Z,8Z,11Z)/0:0); DG(20:0/20:3(8Z,11Z,14Z)/0:0); DG(20:0/20:4(5Z,8Z,11Z,14Z)/0:0); DG(20:0/20:4(8Z,11Z,14Z,17Z)/0:0); DG(20:0/20:5(5Z,8Z,11Z,14Z,17Z)/0:0); DG(20:0/22:0/0:0); DG(20:0/22:1(13Z)/0:0); DG(20:0/22:2(13Z,16Z)/0:0); DG(20:0/22:4(7Z,10Z,13Z,16Z)/0:0); DG(20:0/22:5(4Z,7Z,10Z,13Z,16Z)/0:0); DG(20:0/22:5(7Z,10Z,13Z,16Z,19Z)/0:0); DG(20:0/22:6(4Z,7Z,10Z,13Z,16Z,19Z)/0:0); DG(20:0/24:0/0:0); DG(20:0/24:1(15Z)/0:0); DG(20:1(11Z)/14:0/0:0); DG(20:1(11Z)/14:1(9Z)/0:0); DG(20:1(11Z)/15:0/0:0); DG(20:1(11Z)/16:0/0:0); DG(20:1(11Z)/16:1(9Z)/0:0); DG(20:1(11Z)/18:0/0:0); DG(20:1(11Z)/18:1(11Z)/0:0); DG(20:1(11Z)/18:1(9Z)/0:0); DG(20:1(11Z)/18:2(9Z,12Z)/0:0); DG(20:1(11Z)/18:3(6Z,9Z,12Z)/0:0); DG(20:1(11Z)/18:3(9Z,12Z,15Z)/0:0); DG(20:1(11Z)/18:4(6Z,9Z,12Z,15Z)/0:0); DG(20:1(11Z)/20:0/0:0); DG(20:1(11Z)/20:1(11Z)/0:0); DG(20:1(11Z)/20:2(11Z,14Z)/0:0); DG(20:1(11Z)/20:3(5Z,8Z,11Z)/0:0); DG(20:1(11Z)/20:3(8Z,11Z,14Z)/0:0); DG(20:1(11Z)/20:4(5Z,8Z,11Z,14Z)/0:0); DG(20:1(11Z)/20:4(8Z,11Z,14Z,17Z)/0:0); DG(20:1(11Z)/20:5(5Z,8Z,11Z,14Z,17Z)/0:0); DG(20:1(11Z)/22:0/0:0); DG(20:1(11Z)/22:1(13Z)/0:0); DG(20:1(11Z)/22:2(13Z,16Z)/0:0); DG(20:1(11Z)/22:4(7Z,10Z,13Z,16Z)/0:0); DG(20:1(11Z)/22:5(4Z,7Z,10Z,13Z,16Z)/0:0); DG(20:1(11Z)/22:5(7Z,10Z,13Z,16Z,19Z)/0:0); DG(20:1(11Z)/22:6(4Z,7Z,10Z,13Z,16Z,19Z)/0:0); DG(20:1(11Z)/24:0/0:0); DG(20:1(11Z)/24:1(15Z)/0:0); DG(20:2(11Z,14Z)/14:0/0:0); DG(20:2(11Z,14Z)/14:1(9Z)/0:0); DG(20:2(11Z,14Z)/15:0/0:0); DG(20:2(11Z,14Z)/16:0/0:0); DG(20:2(11Z,14Z)/16:1(9Z)/0:0); DG(20:2(11Z,14Z)/18:0/0:0); DG(20:2(11Z,14Z)/18:1(11Z)/0:0); DG(20:2(11Z,14Z)/18:1(9Z)/0:0); DG(20:2(11Z,14Z)/18:2(9Z,12Z)/0:0); DG(20:2(11Z,14Z)/18:3(6Z,9Z,12Z)/0:0); DG(20:2(11Z,14Z)/18:3(9Z,12Z,15Z)/0:0); DG(20:2(11Z,14Z)/18:4(6Z,9Z,12Z,15Z)/0:0); DG(20:2(11Z,14Z)/20:0/0:0); DG(20:2(11Z,14Z)/20:1(11Z)/0:0); DG(20:2(11Z,14Z)/20:2(11Z,14Z)/0:0); DG(20:2(11Z,14Z)/20:3(5Z,8Z,11Z)/0:0); DG(20:2(11Z,14Z)/20:3(8Z,11Z,14Z)/0:0); DG(20:2(11Z,14Z)/20:4(5Z,8Z,11Z,14Z)/0:0); DG(20:2(11Z,14Z)/20:4(8Z,11Z,14Z,17Z)/0:0); DG(20:2(11Z,14Z)/20:5(5Z,8Z,11Z,14Z,17Z)/0:0); DG(20:2(11Z,14Z)/22:0/0:0); DG(20:2(11Z,14Z)/22:1(13Z)/0:0); DG(20:2(11Z,14Z)/22:2(13Z,16Z)/0:0); DG(20:2(11Z,14Z)/22:4(7Z,10Z,13Z,16Z)/0:0); DG(20:2(11Z,14Z)/22:5(4Z,7Z,10Z,13Z,16Z)/0:0); DG(20:2(11Z,14Z)/22:5(7Z,10Z,13Z,16Z,19Z)/0:0); DG(20:2(11Z,14Z)/22:6(4Z,7Z,10Z,13Z,16Z,19Z)/0:0); DG(20:2(11Z,14Z)/24:0/0:0); DG(20:2(11Z,14Z)/24:1(15Z)/0:0); DG(20:3(5Z,8Z,11Z)/14:0/0:0); DG(20:3(5Z,8Z,11Z)/14:1(9Z)/0:0); DG(20:3(5Z,8Z,11Z)/15:0/0:0); DG(20:3(5Z,8Z,11Z)/16:0/0:0); DG(20:3(5Z,8Z,11Z)/16:1(9Z)/0:0); DG(20:3(5Z,8Z,11Z)/18:0/0:0); DG(20:3(5Z,8Z,11Z)/18:1(11Z)/0:0); DG(20:3(5Z,8Z,11Z)/18:1(9Z)/0:0); DG(20:3(5Z,8Z,11Z)/18:2(9Z,12Z)/0:0); DG(20:3(5Z,8Z,11Z)/18:3(6Z,9Z,12Z)/0:0); DG(20:3(5Z,8Z,11Z)/18:3(9Z,12Z,15Z)/0:0); DG(20:3(5Z,8Z,11Z)/18:4(6Z,9Z,12Z,15Z)/0:0); DG(20:3(5Z,8Z,11Z)/20:0/0:0); DG(20:3(5Z,8Z,11Z)/20:1(11Z)/0:0); DG(20:3(5Z,8Z,11Z)/20:2(11Z,14Z)/0:0); DG(20:3(5Z,8Z,11Z)/20:3(5Z,8Z,11Z)/0:0); DG(20:3(5Z,8Z,11Z)/20:3(8Z,11Z,14Z)/0:0); DG(20:3(5Z,8Z,11Z)/20:4(5Z,8Z,11Z,14Z)/0:0); DG(20:3(5Z,8Z,11Z)/20:4(8Z,11Z,14Z,17Z)/0:0); DG(20:3(5Z,8Z,11Z)/20:5(5Z,8Z,11Z,14Z,17Z)/0:0); DG(20:3(5Z,8Z,11Z)/22:0/0:0); DG(20:3(5Z,8Z,11Z)/22:1(13Z)/0:0); DG(20:3(5Z,8Z,11Z)/22:2(13Z,16Z)/0:0); DG(20:3(5Z,8Z,11Z)/22:4(7Z,10Z,13Z,16Z)/0:0); DG(20:3(5Z,8Z,11Z)/22:5(4Z,7Z,10Z,13Z,16Z)/0:0); DG(20:3(5Z,8Z,11Z)/22:5(7Z,10Z,13Z,16Z,19Z)/0:0); DG(20:3(5Z,8Z,11Z)/22:6(4Z,7Z,10Z,13Z,16Z,19Z)/0:0); DG(20:3(5Z,8Z,11Z)/24:0/0:0); DG(20:3(5Z,8Z,11Z)/24:1(15Z)/0:0); DG(20:3(8Z,11Z,14Z)/14:0/0:0); DG(20:3(8Z,11Z,14Z)/14:1(9Z)/0:0); DG(20:3(8Z,11Z,14Z)/15:0/0:0); DG(20:3(8Z,11Z,14Z)/16:0/0:0); DG(20:3(8Z,11Z,14Z)/16:1(9Z)/0:0); DG(20:3(8Z,11Z,14Z)/18:0/0:0); DG(20:3(8Z,11Z,14Z)/18:1(11Z)/0:0); DG(20:3(8Z,11Z,14Z)/18:1(9Z)/0:0); DG(20:3(8Z,11Z,14Z)/18:2(9Z,12Z)/0:0); DG(20:3(8Z,11Z,14Z)/18:3(6Z,9Z,12Z)/0:0); DG(20:3(8Z,11Z,14Z)/18:3(9Z,12Z,15Z)/0:0); DG(20:3(8Z,11Z,14Z)/18:4(6Z,9Z,12Z,15Z)/0:0); DG(20:3(8Z,11Z,14Z)/20:0/0:0); DG(20:3(8Z,11Z,14Z)/20:1(11Z)/0:0); DG(20:3(8Z,11Z,14Z)/20:2(11Z,14Z)/0:0); DG(20:3(8Z,11Z,14Z)/20:3(5Z,8Z,11Z)/0:0); DG(20:3(8Z,11Z,14Z)/20:3(8Z,11Z,14Z)/0:0); DG(20:3(8Z,11Z,14Z)/20:4(5Z,8Z,11Z,14Z)/0:0); DG(20:3(8Z,11Z,14Z)/20:4(8Z,11Z,14Z,17Z)/0:0); DG(20:3(8Z,11Z,14Z)/20:5(5Z,8Z,11Z,14Z,17Z)/0:0); DG(20:3(8Z,11Z,14Z)/22:0/0:0); DG(20:3(8Z,11Z,14Z)/22:1(13Z)/0:0); DG(20:3(8Z,11Z,14Z)/22:2(13Z,16Z)/0:0); DG(20:3(8Z,11Z,14Z)/22:4(7Z,10Z,13Z,16Z)/0:0); DG(20:3(8Z,11Z,14Z)/22:5(4Z,7Z,10Z,13Z,16Z)/0:0); DG(20:3(8Z,11Z,14Z)/22:5(7Z,10Z,13Z,16Z,19Z)/0:0); DG(20:3(8Z,11Z,14Z)/22:6(4Z,7Z,10Z,13Z,16Z,19Z)/0:0); DG(20:3(8Z,11Z,14Z)/24:0/0:0); DG(20:3(8Z,11Z,14Z)/24:1(15Z)/0:0); DG(20:4(5Z,8Z,11Z,14Z)/14:0/0:0); DG(20:4(5Z,8Z,11Z,14Z)/14:1(9Z)/0:0); DG(20:4(5Z,8Z,11Z,14Z)/15:0/0:0); DG(20:4(5Z,8Z,11Z,14Z)/16:0/0:0); DG(20:4(5Z,8Z,11Z,14Z)/16:1(9Z)/0:0); DG(20:4(5Z,8Z,11Z,14Z)/18:0/0:0); DG(20:4(5Z,8Z,11Z,14Z)/18:1(11Z)/0:0); DG(20:4(5Z,8Z,11Z,14Z)/18:1(9Z)/0:0); DG(20:4(5Z,8Z,11Z,14Z)/18:2(9Z,12Z)/0:0); DG(20:4(5Z,8Z,11Z,14Z)/18:3(6Z,9Z,12Z)/0:0); DG(20:4(5Z,8Z,11Z,14Z)/18:3(9Z,12Z,15Z)/0:0); DG(20:4(5Z,8Z,11Z,14Z)/18:4(6Z,9Z,12Z,15Z)/0:0); DG(20:4(5Z,8Z,11Z,14Z)/20:0/0:0); DG(20:4(5Z,8Z,11Z,14Z)/20:1(11Z)/0:0); DG(20:4(5Z,8Z,11Z,14Z)/20:2(11Z,14Z)/0:0); DG(20:4(5Z,8Z,11Z,14Z)/20:3(5Z,8Z,11Z)/0:0); DG(20:4(5Z,8Z,11Z,14Z)/20:3(8Z,11Z,14Z)/0:0); DG(20:4(5Z,8Z,11Z,14Z)/20:4(5Z,8Z,11Z,14Z)/0:0); DG(20:4(5Z,8Z,11Z,14Z)/20:4(8Z,11Z,14Z,17Z)/0:0); DG(20:4(5Z,8Z,11Z,14Z)/20:5(5Z,8Z,11Z,14Z,17Z)/0:0); DG(20:4(5Z,8Z,11Z,14Z)/22:0/0:0); DG(20:4(5Z,8Z,11Z,14Z)/22:1(13Z)/0:0); DG(20:4(5Z,8Z,11Z,14Z)/22:2(13Z,16Z)/0:0); DG(20:4(5Z,8Z,11Z,14Z)/22:4(7Z,10Z,13Z,16Z)/0:0); DG(20:4(5Z,8Z,11Z,14Z)/22:5(4Z,7Z,10Z,13Z,16Z)/0:0); DG(20:4(5Z,8Z,11Z,14Z)/22:5(7Z,10Z,13Z,16Z,19Z)/0:0); DG(20:4(5Z,8Z,11Z,14Z)/22:6(4Z,7Z,10Z,13Z,16Z,19Z)/0:0); DG(20:4(5Z,8Z,11Z,14Z)/24:0/0:0); DG(20:4(5Z,8Z,11Z,14Z)/24:1(15Z)/0:0); DG(20:4(8Z,11Z,14Z,17Z)/14:0/0:0); DG(20:4(8Z,11Z,14Z,17Z)/14:1(9Z)/0:0); DG(20:4(8Z,11Z,14Z,17Z)/15:0/0:0); DG(20:4(8Z,11Z,14Z,17Z)/16:0/0:0); DG(20:4(8Z,11Z,14Z,17Z)/16:1(9Z)/0:0); DG(20:4(8Z,11Z,14Z,17Z)/18:0/0:0); DG(20:4(8Z,11Z,14Z,17Z)/18:1(11Z)/0:0); DG(20:4(8Z,11Z,14Z,17Z)/18:1(9Z)/0:0); DG(20:4(8Z,11Z,14Z,17Z)/18:2(9Z,12Z)/0:0); DG(20:4(8Z,11Z,14Z,17Z)/18:3(6Z,9Z,12Z)/0:0); DG(20:4(8Z,11Z,14Z,17Z)/18:3(9Z,12Z,15Z)/0:0); DG(20:4(8Z,11Z,14Z,17Z)/18:4(6Z,9Z,12Z,15Z)/0:0); DG(20:4(8Z,11Z,14Z,17Z)/20:0/0:0); DG(20:4(8Z,11Z,14Z,17Z)/20:1(11Z)/0:0); DG(20:4(8Z,11Z,14Z,17Z)/20:2(11Z,14Z)/0:0); DG(20:4(8Z,11Z,14Z,17Z)/20:3(5Z,8Z,11Z)/0:0); DG(20:4(8Z,11Z,14Z,17Z)/20:3(8Z,11Z,14Z)/0:0); DG(20:4(8Z,11Z,14Z,17Z)/20:4(5Z,8Z,11Z,14Z)/0:0); DG(20:4(8Z,11Z,14Z,17Z)/20:4(8Z,11Z,14Z,17Z)/0:0); DG(20:4(8Z,11Z,14Z,17Z)/20:5(5Z,8Z,11Z,14Z,17Z)/0:0); DG(20:4(8Z,11Z,14Z,17Z)/22:0/0:0); DG(20:4(8Z,11Z,14Z,17Z)/22:1(13Z)/0:0); DG(20:4(8Z,11Z,14Z,17Z)/22:2(13Z,16Z)/0:0); DG(20:4(8Z,11Z,14Z,17Z)/22:4(7Z,10Z,13Z,16Z)/0:0); DG(20:4(8Z,11Z,14Z,17Z)/22:5(4Z,7Z,10Z,13Z,16Z)/0:0); DG(20:4(8Z,11Z,14Z,17Z)/22:5(7Z,10Z,13Z,16Z,19Z)/0:0); DG(20:4(8Z,11Z,14Z,17Z)/22:6(4Z,7Z,10Z,13Z,16Z,19Z)/0:0); DG(20:4(8Z,11Z,14Z,17Z)/24:0/0:0); DG(20:4(8Z,11Z,14Z,17Z)/24:1(15Z)/0:0); DG(20:5(5Z,8Z,11Z,14Z,17Z)/14:0/0:0); DG(20:5(5Z,8Z,11Z,14Z,17Z)/14:1(9Z)/0:0); DG(20:5(5Z,8Z,11Z,14Z,17Z)/15:0/0:0); DG(20:5(5Z,8Z,11Z,14Z,17Z)/16:0/0:0); DG(20:5(5Z,8Z,11Z,14Z,17Z)/16:1(9Z)/0:0); DG(20:5(5Z,8Z,11Z,14Z,17Z)/18:0/0:0); DG(20:5(5Z,8Z,11Z,14Z,17Z)/18:1(11Z)/0:0); DG(20:5(5Z,8Z,11Z,14Z,17Z)/18:1(9Z)/0:0); DG(20:5(5Z,8Z,11Z,14Z,17Z)/18:2(9Z,12Z)/0:0); DG(20:5(5Z,8Z,11Z,14Z,17Z)/18:3(6Z,9Z,12Z)/0:0); DG(20:5(5Z,8Z,11Z,14Z,17Z)/18:3(9Z,12Z,15Z)/0:0); DG(20:5(5Z,8Z,11Z,14Z,17Z)/18:4(6Z,9Z,12Z,15Z)/0:0); DG(20:5(5Z,8Z,11Z,14Z,17Z)/20:0/0:0); DG(20:5(5Z,8Z,11Z,14Z,17Z)/20:1(11Z)/0:0); DG(20:5(5Z,8Z,11Z,14Z,17Z)/20:2(11Z,14Z)/0:0); DG(20:5(5Z,8Z,11Z,14Z,17Z)/20:3(5Z,8Z,11Z)/0:0); DG(20:5(5Z,8Z,11Z,14Z,17Z)/20:3(8Z,11Z,14Z)/0:0); DG(20:5(5Z,8Z,11Z,14Z,17Z)/20:4(5Z,8Z,11Z,14Z)/0:0); DG(20:5(5Z,8Z,11Z,14Z,17Z)/20:4(8Z,11Z,14Z,17Z)/0:0); DG(20:5(5Z,8Z,11Z,14Z,17Z)/20:5(5Z,8Z,11Z,14Z,17Z)/0:0); DG(20:5(5Z,8Z,11Z,14Z,17Z)/22:0/0:0); DG(20:5(5Z,8Z,11Z,14Z,17Z)/22:1(13Z)/0:0); DG(20:5(5Z,8Z,11Z,14Z,17Z)/22:2(13Z,16Z)/0:0); DG(20:5(5Z,8Z,11Z,14Z,17Z)/22:4(7Z,10Z,13Z,16Z)/0:0); DG(20:5(5Z,8Z,11Z,14Z,17Z)/22:5(4Z,7Z,10Z,13Z,16Z)/0:0); DG(20:5(5Z,8Z,11Z,14Z,17Z)/22:5(7Z,10Z,13Z,16Z,19Z)/0:0); DG(20:5(5Z,8Z,11Z,14Z,17Z)/22:6(4Z,7Z,10Z,13Z,16Z,19Z)/0:0); DG(20:5(5Z,8Z,11Z,14Z,17Z)/24:0/0:0); DG(20:5(5Z,8Z,11Z,14Z,17Z)/24:1(15Z)/0:0); DG(22:0/14:0/0:0); DG(22:0/14:1(9Z)/0:0); DG(22:0/15:0/0:0); DG(22:0/16:0/0:0); DG(22:0/16:1(9Z)/0:0); DG(22:0/18:0/0:0); DG(22:0/18:1(11Z)/0:0); DG(22:0/18:1(9Z)/0:0); DG(22:0/18:2(9Z,12Z)/0:0); DG(22:0/18:3(6Z,9Z,12Z)/0:0); DG(22:0/18:3(9Z,12Z,15Z)/0:0); DG(22:0/18:4(6Z,9Z,12Z,15Z)/0:0); DG(22:0/20:0/0:0); DG(22:0/20:1(11Z)/0:0); DG(22:0/20:2(11Z,14Z)/0:0); DG(22:0/20:3(5Z,8Z,11Z)/0:0); DG(22:0/20:3(8Z,11Z,14Z)/0:0); DG(22:0/20:4(5Z,8Z,11Z,14Z)/0:0); DG(22:0/20:4(8Z,11Z,14Z,17Z)/0:0); DG(22:0/20:5(5Z,8Z,11Z,14Z,17Z)/0:0)